Nitrogen metabolism in Acinetobacter baumannii AB 2008 15 71
Subsystem of AGORA2 Acinetobacter baumannii AB 2008 15 71, a genome-scale metabolic model of Acinetobacter baumannii AB 2008 15 71, version 2.01. It holds 5 reactions and 3 genes.

reaction | equation | compartment | EC | gene rule | PMID
NODOx: nitric oxide dioxygenase | NADH + 2 Nitric oxide + 2 O2 => H+ + NAD+ + 2 Nitrate | cytosol | 1.14.12.17 | 1221260.3.2301_87.peg | -
NTRARx: nitrate reductase NADH | H+ + NADH + Nitrate => H2O + NAD+ + Nitrite | cytosol | 1.7.1.1 | 1221260.3.371_34.peg | -
NTRARy: nitrate reductase NADPH | H+ + NADPH + Nitrate => H2O + NADP+ + Nitrite | cytosol | 1.7.1.3 | 1221260.3.371_34.peg | -
NODOy: nitric oxide dioxygenase | NADPH + 2 Nitric oxide + 2 O2 => H+ + NADP+ + 2 Nitrate | cytosol | 1.14.12.17 | 1221260.3.2301_87.peg | -
UGLYCH: Ureidoglycolate hydrolase | H2O + 2 H+ + (-)-Ureidoglycolate => CO2 + glyoxylate + 2 Ammonium | cytosol | 3.5.3.19 | Acinetobacter_baumannii_AB_2008_15_71__.RAST.CDS.3288 | -